One subsystem of S65_minglc_871_04-11-2021 (andreas-wagner-uzh/community-assembly-2022), a genome-scale metabolic model of an organism or community that the file does not name: 12 reactions.
The model file names no subsystems; reactions are grouped by the subsystem or pathway that their identifiers have in BiGG, VMH, KEGG or MetaCyc, so a group may be only a fragment of its pathway.

reaction | equation | compartment | EC | gene rule | PMID
Urea-1-carboxylate amidohydrolase | H2O + Allophanate -> 2 CO2 + 2 NH3 | cytosol | - | - | -
L-Ornithine carboxy-lyase | Ornithine -> CO2 + Putrescine | cytosol | - | - | -
L-Arginine,NADPH:oxygen oxidoreductase (nitric-oxide-forming) | NADPH + O2 + L-Arginine + H+ -> H2O + NADP + N-(omega)-Hydroxyarginine | cytosol | - | - | -
N-(omega)-Hydroxyarginine,NADPH:oxygen oxidoreductase(nitric-oxide-forming) | NADPH + 2 O2 + H+ + 2 N-(omega)-Hydroxyarginine -> 2 H2O + NADP + 2 citr-L + 2 no | cytosol | - | - | -
L-Arginine iminohydrolase | H2O + L-Arginine <-> NH3 + citr-L | cytosol | - | - | -
trans-4-Hydroxy-L-proline:NAD+ oxidoreductase | FAD + trans-4-Hydroxy-L-proline -> fadh2 + 3-Hydroxy-L-1-pyrroline-5-carboxylate | cytosol | - | - | -
L-1-Pyrroline-3-hydroxy-5-carboxylate:NADP+ oxidoreductase | 2 H2O + NADP + 3-Hydroxy-L-1-pyrroline-5-carboxylate -> NADPH + H+ + (2S,4R)-2-amino-4-hydroxypentanedioate | cytosol | - | - | -
Creatinine amidohydrolase | H2O + Creatinine <-> Creatine | cytosol | - | - | -
L-erythro-4-Hydroxyglutamate:NAD+ oxidoreductase | H2O + NAD + L-4-Hydroxyglutamatesemialdehyde -> NADH + H+ + (2S,4R)-2-amino-4-hydroxypentanedioate | cytosol | - | - | -
L-Glutamate 5-semialdehyde:NAD+ oxidoreductase | H2O + NAD + glu5sa <-> NADH + L-Glutamate + H+ | cytosol | - | - | -
4-acetamidobutyrate deacetylase | H2O + 4-Acetamidobutanoate -> Acetate + 4abut | cytosol | - | - | -
alpha-Aminobutyryl histidine hydrolase | L-Histidine + 4abut -> H2O + Homocarnosine | cytosol | - | - | -

Subsystem: Arginine and proline metabolism